87541.3 (emmamglass/bacterialvaginosis_interactions): Thiamine metabolism
Organism: Aerococcus christensenii
8 reactions and 11 genes.
The model file names no subsystems; reactions are grouped by the subsystem or pathway that their identifiers have in BiGG, VMH, KEGG or MetaCyc, so a group may be only a fragment of its pathway.
The model names genes by KEGG entries, such as acg:AWM71_01315. These are probably homologs, not this organism's own genes.

1. Hydroxyethylthiazole Kinase (rxn31983_c), EC 2.7.1.50
   4-Methyl-5--2-hydroxyethyl-thiazole + ATP <-> 4-Methyl-5--2-phosphoethyl-thiazole + ADP + H+  (cytosol)
   Genes: acg:AWM71_01315 or acg:AWM71_06135 or acg:AWM71_03855

2. Tmp-Ppase (rxn29006_c), EC 2.5.1.3
   4-Amino-2-methyl-5-diphosphomethylpyrimidine + H+ + 4-Methyl-5--2-phosphoethyl-thiazole <-> Thiamine phosphate + PPi  (cytosol)
   Genes: gtn:GTNG_1362 or acg:AWM71_06110

3. Rxnqt-4191.D (rxn33098_c), EC 3.1.3.-, 3.1.3.100, 3.1.3.2
   H2O + Thiamine phosphate -> Phosphate + H+ + Thiamin  (cytosol)
   Genes: psuu:Psuf_007680 or acg:AWM71_01595

4. Thiamine Pyrophosphokinase (rxn32226_c), EC 2.7.6.2
   Thiamin + ATP <-> TPP + AMP + H+  (cytosol)
   Genes: acg:AWM71_01585

5. Thiamin Diphosphate Phosphohydrolase (rxn31790_c), EC 3.6.1.15
   H2O + TPP <-> Phosphate + H+ + Thiamine phosphate  (cytosol)
   Genes: psuu:Psuf_007680 or acg:AWM71_01595

6. Hydroxymethylpyrimidine Kinase (Phosphorylating) (rxn28046_c), EC 2.7.1.49
   Toxopyrimidine + ATP <-> ADP + H+ + 4-Amino-5-phosphomethyl-2-methylpyrimidine  (cytosol)
   Genes: acg:AWM71_06120

7. Hydroxymethylpyrimidine Phosphokinase (rxn28109_c), EC 2.7.4.7
   4-Amino-5-phosphomethyl-2-methylpyrimidine + ATP <-> ADP + 4-Amino-2-methyl-5-diphosphomethylpyrimidine  (cytosol)
   Genes: acg:AWM71_06120

8. Thiamin Hydrolase (rxn32104_c), EC 3.5.99.2
   Toxopyrimidine + 4-Methyl-5--2-hydroxyethyl-thiazole -> H2O + Thiamin  (cytosol)
   Genes: bprs:CK3_22260 or acg:AWM71_06125

Genes: acg:AWM71_01315, acg:AWM71_06135, acg:AWM71_03855, gtn:GTNG_1362, acg:AWM71_06110, acg:AWM71_01585, psuu:Psuf_007680, acg:AWM71_01595, acg:AWM71_06120, bprs:CK3_22260, acg:AWM71_06125